Naphthalene degradation - Nostoc sp. NIES-3756
KEGG pathway non00626
Organism: Nostoc sp. NIES-3756 (Prokaryotes > Bacteria > Cyanobacteriota > Nostoc)
Projected from a reference pathway through KEGG orthologs, so not all of it need apply to this organism.
Class: Metabolism > Xenobiotics biodegradation and metabolism

## Reactions
1-Hydroxymethylnaphthalene => 1-Naphthaldehyde. 1-Hydroxymethylnaphthalene + NAD+ <=> 1-Naphthaldehyde + NADH + H+ (R06917, EC 1.1.1.1). Catalysed by S-(hydroxymethyl)glutathione dehydrogenase / alcohol dehydrogenase: NOS3756_13040.
(2-Naphthyl)methanol => 2-Naphthaldehyde. (2-Naphthyl)methanol + NAD+ <=> 2-Naphthaldehyde + NADH + H+ (R06927, EC 1.1.1.1). Catalysed by S-(hydroxymethyl)glutathione dehydrogenase / alcohol dehydrogenase: NOS3756_13040.
